One subsystem of Path2Models BMID000000140843, a genome-scale metabolic model of Staphylococcus aureus (strain JH1): 3 reactions and 2 genes.
The model assigns no subsystems; reactions are grouped by the KEGG pathway of their KEGG reaction, so a group may be only a fragment of its pathway. Arrows are two-way because the pipeline did not curate directions.

- CoA + 5-methyl-3-oxo-4-hexenoyl-CoA <=> acetyl-CoA(4-) + 3-methylbut-2-enoyl-CoA in the intracellular. 3-methylcrotonyl-CoA:acetyl-CoA C-acyltransferase (EC 2.3.1.16), encoded by SaurJH1_0221. KEGG R08095.
- CoA + 7-methyl-3-oxooct-6-enoyl-CoA OK <=> acetyl-CoA(4-) + 5-methylhex-4-enoyl-CoA in the intracellular. 7-methyl-3-oxo-6-octenoyl-CoA:acetyl-CoA C-acyltransferase (EC 2.3.1.-, 2.3.1.16), encoded by SaurJH1_0221. KEGG R08091.
- FADH2 + (2E)-5-methylhexa-2,4-dienoyl-CoA <=> 5-methylhex-4-enoyl-CoA + FAD in the intracellular. R08092 (EC 1.3.99.-), encoded by SaurJH1_0165. KEGG R08092.

Subsystem: Geraniol degradation